Nitrogen cycle - Streptomyces tubercidicus
KEGG pathway stud01310
Organism: Streptomyces tubercidicus (Prokaryotes > Bacteria > Actinomycetota > Streptomyces)
Genes are placed on KEGG's reference pathway by orthology. The organism may not use every step.
Class: Pathway map

Reactions:
* Nitrite => Ammonia. Ammonia + 3 NAD+ + 2 H2O <=> Nitrite + 3 NADH + 3 H+ (R00787, EC 1.7.1.15). Catalysed by nitrite reductase (NADH) large subunit: nirB (STRTU_004866); nitrite reductase (NADH) small subunit: nirD (STRTU_004865).
